Gut microbiome atlas model msp_0659: Phenylalanine metabolism
Organism: Caecibacter massiliensis == Megasphaera hexanoica (metagenomic species pangenome msp_0659)
8 reactions.
The model file names no subsystems; reactions are grouped by the subsystem or pathway that their identifiers have in BiGG, VMH, KEGG or MetaCyc, so a group may be only a fragment of its pathway.

1. acetaldehyde:NAD+ oxidoreductase (CoA-acetylating), EC 1.2.1.10
   NAD + CoA + Acetaldehyde → NADH + Acetyl-CoA + H+  (cytosol)

2. L-Phenylalanine:2-oxoglutarate aminotransferase, EC 2.6.1.1, 2.6.1.1, 2.6.1.9, 2.6.1.5, 2.6.1.57, 2.6.1.58, 2.6.1.9
   2-Oxoglutarate + L-Phenylalanine ⇌ L-Glutamate + Phenylpyruvate  (cytosol)

3. 4-hydroxy-2-oxopentanoate pyruvate-lyase, EC 4.1.3.39
   Pyruvate + Acetaldehyde ⇌ 4-Hydroxy-2-oxovalerate  (cytosol)

4. N-Benzoylglycine amidohydrolase, EC 3.5.1.32
   H2O + Hippurate ⇌ Glycine + Benzoate  (cytosol)

5. S-Adenosyl-L-methionine:caffeoyl-CoA 3-O-methyltransferase, EC 2.1.1.104
   S-Adenosyl-L-methionine + Caffeoyl-CoA → S-Adenosyl-homocysteine + H+ + Feruloyl-CoA  (cytosol)

6. Phenylpropanoate:NAD+ delta2-oxidoreductase, EC 1.3.1.31
   NADH + H+ + (E)-Cinnamate → NAD + Phenylpropanoate  (cytosol)

7. 2-phenylacetamide amidohydrolase, EC 3.5.1.4
   H2O + H+ + 2-Phenylacetamide ⇌ NH3 + PACT  (cytosol)

8. (S)-3-hydroxyacyl-CoA:NAD+ oxidoreductase, EC 1.1.1.35
   NADH + H+ + 3-Oxoadipyl-CoA → NAD + (3S)-3-Hydroxyadipyl-CoA  (cytosol)